Oxidative phosphorylation - Cellvibrio sp. PSBB023
KEGG pathway ceb00190
Organism: Cellvibrio sp. PSBB023 (Prokaryotes > Bacteria > other Gammaproteobacteria > Cellvibrio)
The steps and any description are KEGG's general ones. This genome's genes are matched to them by orthology.
Class: Metabolism > Energy metabolism

[Reactions]
- Succinate + Quinone => Fumarate + Hydroquinone. Quinone + Succinate <=> Hydroquinone + Fumarate (R02164, EC 1.3.5.1). Catalysed by succinate dehydrogenase flavoprotein subunit: B0D95_03605; succinate dehydrogenase iron-sulfur subunit: sdhB (B0D95_03610); succinate dehydrogenase cytochrome b subunit: B0D95_03595; succinate dehydrogenase membrane anchor subunit: B0D95_03600.

[Other genes on the map]
- B0D95_19745: FAD-dependent oxidoreductase [K03885; EC 1.6.5.9]
- B0D95_09275: ubiquinol-cytochrome c reductase iron-sulfur subunit [K00411; EC 7.1.1.8]
- B0D95_09270: ubiquinol-cytochrome [K00412]

[Modules complete in this genome]
- Cytochrome c oxidase, cbb3-type (M00156)
- Cytochrome bd ubiquinol oxidase (M00153)
- Succinate dehydrogenase, prokaryotes (M00149)
- Cytochrome c oxidase, prokaryotes (M00155)
- F-type ATPase, prokaryotes and chloroplasts (M00157)
